Porphyrin metabolism - Escherichia coli O150:H5 SE15 (commensal)
KEGG pathway ese00860
Organism: Escherichia coli O150:H5 SE15 (commensal) (Prokaryotes > Bacteria > Enterobacteria > Escherichia)
Projected from a reference pathway through KEGG orthologs, so not all of it need apply to this organism.
Class: Metabolism > Metabolism of cofactors and vitamins

Heme biosynthesis, plants and bacteria, glutamate => heme (module M00121, complete in this genome)
1. L-Glutamate => L-Glutamyl-tRNA(Glu). tRNA(Glu) + L-Glutamate + ATP <=> L-Glutamyl-tRNA(Glu) + Diphosphate + AMP (R05578, EC 6.1.1.17). Catalysed by glutamyl-tRNA synthetase: ECSF_2266.
2. L-Glutamyl-tRNA(Glu) => (S)-4-Amino-5-oxopentanoate. L-Glutamyl-tRNA(Glu) + NADPH + H+ <=> (S)-4-Amino-5-oxopentanoate + tRNA(Glu) + NADP+ (R04109, EC 1.2.1.70). Catalysed by glutamyl-tRNA reductase: ECSF_1186.
3. (S)-4-Amino-5-oxopentanoate => 5-Aminolevulinate. 5-Aminolevulinate <=> (S)-4-Amino-5-oxopentanoate (R02272, EC 5.4.3.8). Catalysed by glutamate-1-semialdehyde 2,1-aminomutase: ECSF_0171.
4. 5-Aminolevulinate => Porphobilinogen. 2 5-Aminolevulinate <=> Porphobilinogen + 2 H2O (R00036, EC 4.2.1.24). Catalysed by porphobilinogen synthase: ECSF_0333.
5. Porphobilinogen => Hydroxymethylbilane. 4 Porphobilinogen + H2O <=> Hydroxymethylbilane + 4 Ammonia (R00084, EC 2.5.1.61). Catalysed by hydroxymethylbilane synthase: ECSF_3643.
6. Hydroxymethylbilane => Uroporphyrinogen III. Hydroxymethylbilane <=> Uroporphyrinogen III + H2O (R03165, EC 4.2.1.75). Catalysed by uroporphyrinogen-III synthase: ECSF_3642.
7. Uroporphyrinogen III => Coproporphyrinogen III. Uroporphyrinogen III <=> Coproporphyrinogen III + 4 CO2 (R03197, EC 4.1.1.37). Catalysed by uroporphyrinogen decarboxylase: ECSF_3851.
8. Coproporphyrinogen III => Protoporphyrinogen IX. Coproporphyrinogen III + Oxygen <=> Protoporphyrinogen IX + 2 CO2 + 2 H2O (R03220, EC 1.3.3.3). Catalysed by coproporphyrinogen III oxidase: ECSF_2297. Alternatively: Coproporphyrinogen III + 2 S-Adenosyl-L-methionine <=> Protoporphyrinogen IX + 2 CO2 + 2 L-Methionine + 2 5'-Deoxyadenosine (R06895, EC 1.3.98.3). Catalysed by oxygen-independent coproporphyrinogen III oxidase: ECSF_3720.
9. Protoporphyrinogen IX => Protoporphyrin. Protoporphyrinogen IX + 3 Quinone <=> Protoporphyrin + 3 Hydroquinone (R09489, EC 1.3.5.3). Catalysed by menaquinone-dependent protoporphyrinogen oxidase: ECSF_3707.
10. Protoporphyrin => Heme. Protoporphyrin + Fe2+ <=> Heme + 2 H+ (R00310, EC 4.98.1.1). Catalysed by protoporphyrin/coproporphyrin ferrochelatase: ECSF_0435.

Siroheme biosynthesis, glutamyl-tRNA => siroheme (module M00846, complete in this genome)
1. L-Glutamyl-tRNA(Glu) => (S)-4-Amino-5-oxopentanoate. Reaction R04109 (ECSF_1186), as in step 2 of module M00121.
2. (S)-4-Amino-5-oxopentanoate => 5-Aminolevulinate. Reaction R02272 (ECSF_0171), as in step 3 of module M00121.
3. 5-Aminolevulinate => Porphobilinogen. Reaction R00036 (ECSF_0333), as in step 4 of module M00121.
4. Porphobilinogen => Hydroxymethylbilane. Reaction R00084 (ECSF_3643), as in step 5 of module M00121.
5. Hydroxymethylbilane => Uroporphyrinogen III. Reaction R03165 (ECSF_3642), as in step 6 of module M00121.
6. Uroporphyrinogen III => Precorrin 2. 2 S-Adenosyl-L-methionine + Uroporphyrinogen III <=> 2 S-Adenosyl-L-homocysteine + Precorrin 2 (R03194, EC 2.1.1.107). Catalysed by uroporphyrin-III C-methyltransferase / precorrin-2 dehydrogenase / sirohydrochlorin ferrochelatase: ECSF_3195; uroporphyrin-III C-methyltransferase: ECSF_3641.
7. Precorrin 2 => Sirohydrochlorin. Precorrin 2 + NAD+ <=> Sirohydrochlorin + NADH + H+ (R03947, EC 1.3.1.76). Catalysed by uroporphyrin-III C-methyltransferase / precorrin-2 dehydrogenase / sirohydrochlorin ferrochelatase: ECSF_3195.
8. Sirohydrochlorin => Siroheme. Siroheme + 2 H+ <=> Fe2+ + Sirohydrochlorin (R02864, EC 4.99.1.4). Catalysed by uroporphyrin-III C-methyltransferase / precorrin-2 dehydrogenase / sirohydrochlorin ferrochelatase: ECSF_3195.

Cobalamin biosynthesis, cobyrinate a,c-diamide => cobalamin (module M00122, partly present)
1. Cob(II)yrinate a,c diamide => Adenosyl cobyrinate a,c diamide. 2 ATP + 2 Cob(II)yrinate a,c diamide + [Reduced NADPH---hemoprotein reductase] <=> 2 Triphosphate + 2 Adenosyl cobyrinate a,c diamide + [Oxidized NADPH---hemoprotein reductase] (R12184, EC 2.5.1.17). Catalysed by cob(I)alamin adenosyltransferase: ECSF_1250.
2. Adenosyl cobyrinate a,c diamide => Adenosyl cobyrinate hexaamide. Reaction R05225. No gene is listed for this step.
3. Adenosyl cobyrinate hexaamide => Adenosyl cobinamide. Reaction R07302. No gene is listed for this step.
4. Adenosyl cobinamide => Adenosyl cobinamide phosphate. Adenosyl cobinamide + ATP <=> Adenosyl cobinamide phosphate + ADP (R05221, EC 2.7.1.156). Catalysed by adenosylcobinamide kinase / adenosylcobinamide-phosphate guanylyltransferase: ECSF_1851. Alternatively: Adenosyl cobinamide + GTP <=> Adenosyl cobinamide phosphate + GDP (R06558, EC 2.7.1.156). Catalysed by adenosylcobinamide kinase / adenosylcobinamide-phosphate guanylyltransferase: ECSF_1851.
5. Adenosyl cobinamide phosphate => Adenosine-GDP-cobinamide. Adenosyl cobinamide phosphate + GTP <=> Adenosine-GDP-cobinamide + Diphosphate (R05222, EC 2.7.7.62). Catalysed by adenosylcobinamide kinase / adenosylcobinamide-phosphate guanylyltransferase: ECSF_1851.
6. New starting compound: Dimethylbenzimidazole => N1-(5-Phospho-alpha-D-ribosyl)-5,6-dimethylbenzimidazole. Nicotinate D-ribonucleotide + Dimethylbenzimidazole <=> Nicotinate + N1-(5-Phospho-alpha-D-ribosyl)-5,6-dimethylbenzimidazole + H+ (R04148, EC 2.4.2.21). Catalysed by nicotinate-nucleotide--dimethylbenzimidazole phosphoribosyltransferase: ECSF_1849.
7. N1-(5-Phospho-alpha-D-ribosyl)-5,6-dimethylbenzimidazole => alpha-Ribazole. N1-(5-Phospho-alpha-D-ribosyl)-5,6-dimethylbenzimidazole + H2O <=> alpha-Ribazole + Orthophosphate (R04594, EC 3.1.3.73). Catalysed by alpha-ribazole phosphatase: ECSF_0578.
8. Adenosine-GDP-cobinamide + alpha-Ribazole => Cobamide coenzyme. Cobamide coenzyme + GMP <=> Adenosine-GDP-cobinamide + alpha-Ribazole (R05223, EC 2.7.8.26). Catalysed by adenosylcobinamide-GDP ribazoletransferase: ECSF_1850.

Further reactions
- Coproporphyrin III => Fe-coproporphyrin III. Fe-coproporphyrin III + 2 H+ <=> Coproporphyrin III + Fe2+ (R11329, EC 4.99.1.9). Catalysed by protoporphyrin/coproporphyrin ferrochelatase: ECSF_0435.
- Cob(I)yrinate a,c diamide => Adenosyl cobyrinate a,c diamide. Cob(I)yrinate a,c diamide + ATP <=> Adenosyl cobyrinate a,c diamide + Triphosphate (R05220, EC 2.5.1.17). Catalysed by cob(I)alamin adenosyltransferase: ECSF_1250.
- Uroporphyrinogen I => Coproporphyrinogen I. Uroporphyrinogen I <=> Coproporphyrinogen I + 4 CO2 (R04972, EC 4.1.1.37). Catalysed by uroporphyrinogen decarboxylase: ECSF_3851.
- Fe2+ => Fe3+. Oxygen + 4 Fe2+ + 4 H+ <=> 4 Fe3+ + 2 H2O (R00078, EC 1.16.3.1). Catalysed by bacterioferritin: ECSF_3161.
- Bilirubin beta-diglucuronide => D-Urobilinogen. Bilirubin beta-diglucuronide + 2 H2O + 3 Reduced acceptor <=> D-Urobilinogen + 2 D-Glucuronate + 3 Acceptor (R04979, EC 3.2.1.31). Catalysed by beta-glucuronidase: ECSF_1478.
- Heme => Heme O. Heme + H2O + trans,trans-Farnesyl diphosphate <=> Heme O + Diphosphate (R07411, EC 2.5.1.141). Catalysed by heme o synthase: ECSF_0388.
- Cob(I)alamin => Cobamide coenzyme. ATP + Cob(I)alamin <=> Triphosphate + Cobamide coenzyme (R01492, EC 2.5.1.154, 2.5.1.17). Catalysed by ethanolamine utilization cobalamin adenosyltransferase: ECSF_2311; cob(I)alamin adenosyltransferase: ECSF_1250.
- Cobinamide => Adenosyl cobinamide. ATP + Cobinamide <=> Triphosphate + Adenosyl cobinamide (R07268, EC 2.5.1.17). Catalysed by cob(I)alamin adenosyltransferase: ECSF_1250.

Modules complete in this genome
- Heme biosynthesis, plants and bacteria, glutamate => heme (M00121)
- Siroheme biosynthesis, glutamyl-tRNA => siroheme (M00846)
